Glycerolipid metabolism in Psychromonas ingrahamii 37
Subsystem of KBase model GCF_000015285.1, a genome-scale metabolic model of Psychromonas ingrahamii 37. It holds 3 reactions and 3 genes.
The model file names no subsystems; reactions are grouped by the subsystem or pathway that their identifiers have in BiGG, VMH, KEGG or MetaCyc, so a group may be only a fragment of its pathway.

- ATP + Glycerol ⇌ ADP + H+ + Glycerol-3-phosphate in the cytosol. ATP:glycerol 3-phosphotransferase (EC 2.7.1.30), encoded by PING_RS16310.
- NAD + Glycerol ⇌ NADH + H+ + D-Glyceraldehyde in the cytosol. Glycerol:NAD+ oxidoreductase (EC 1.1.1.-, 1.1.1.1, 1.1.1.21), encoded by PING_RS17105.
- H2O + NAD + D-Glyceraldehyde → NADH + 2 H+ + Glycerate in the cytosol. D-Glyceraldehyde:NAD+ oxidoreductase (EC 1.2.1.3), encoded by PING_RS13070.